AGORA 1.03 Bacteroides eggerthii DSM 20697: CoA synthesis
Organism: Bacteroides eggerthii DSM 20697
10 reactions and 9 genes.

1. acyl-carrier protein synthase, EC 2.7.8.7
   apoprotein + CoA → acyl carrier protein + H+ + adenosine 3,5-bismonophosphate(4-)  (cytosol)

2. 3-methyl-2-oxobutanoate hydroxymethyltransferase, EC 2.1.2.11
   3-methyl-2-oxobutanoate + H2O + 5,10-Methylenetetrahydrofolate → 2-Dehydropantoate + 5,6,7,8-Tetrahydrofolate  (cytosol)
   Genes: 483216.6.peg.2369

3. 2 dehydropantoate 2 reductase
   2-Dehydropantoate + H+ + NADPH ⇌ NADP+ + (R)-Pantoate  (cytosol)
   Genes: 483216.6.peg.270 or 483216.6.peg.3113

4. pantothenate synthase, EC 6.3.2.1
   beta-alanine + ATP + (R)-Pantoate → AMP + H+ + (R)-Pantothenate + Diphosphate  (cytosol)
   Genes: 483216.6.peg.913

5. Pantothenate Kinase, EC 2.7.1.33
   ATP + (R)-Pantothenate → D-4-Phosphopantothenate + ADP + H+  (cytosol)
   Genes: 483216.6.peg.975 or 483216.6.peg.990

6. Phosphopantothenate-Cysteine Ligase, EC 6.3.2, 6.3.2.5
   D-4-Phosphopantothenate + ATP + L-cysteine → N-((R)-4-Phosphopantothenoyl)-L-cysteine + AMP + H+ + Diphosphate  (cytosol)
   Genes: 483216.6.peg.1312

7. Phosphopantothenoylcysteine Decarboxylase, EC 4.1.1.36
   N-((R)-4-Phosphopantothenoyl)-L-cysteine + H+ → CO2 + Pantetheine 4-phosphate  (cytosol)
   Genes: 483216.6.peg.1312

8. Phosphopantetheine Adenylyltransferase (Ec 2.7.7.3)
   ATP + H+ + Pantetheine 4-phosphate → Dephospho-CoA + Diphosphate  (cytosol)
   Genes: 483216.6.peg.3000

9. Dephospho Coenzyme A Kinase, EC 2.7.1.24
   ATP + Dephospho-CoA → ADP + CoA + H+  (cytosol)
   Genes: 483216.6.peg.1133

10. (R)-4-Phosphopantothenate:L-Cysteine Ligase Ec:6.3.2.5
   D-4-Phosphopantothenate + CTP + L-cysteine → N-((R)-4-Phosphopantothenoyl)-L-cysteine + CMP + H+ + Diphosphate  (cytosol)
   Genes: 483216.6.peg.1312

Genes: 483216.6.peg.1133, 483216.6.peg.270, 483216.6.peg.3113, 483216.6.peg.2369, 483216.6.peg.913, 483216.6.peg.975, 483216.6.peg.990, 483216.6.peg.1312, 483216.6.peg.3000